Cardiolipin Biosynthesis CL(14:0/14:1(9Z)/18:1(11Z)/18:2(9Z,12Z)) (SMP0096374, PW097397)

Organism: Drosophila melanogaster
Category: Metabolite Pathway / Metabolic

Description:
Cardiolipin (CL) is an important component of the inner mitochondrial membrane where it constitutes about 20% of the total lipid composition. It is essential for the optimal function of numerous enzymes that are involved in mitochondrial energy metabolism (Wikipedia). Cardiolipin biosynthesis occurs mainly in the mitochondria, but there also exists an alternative synthesis route for CDP-diacylglycerol that takes place in the endoplasmic reticulum. This second route may supplement this pathway. All membrane-localized enzymes are coloured dark green in the image. First, dihydroxyacetone phosphate (or glycerone phosphate) from glycolysis is used by the cytosolic enzyme glycerol-3-phosphate dehydrogenase [NAD(+)] to synthesize sn-glycerol 3-phosphate. Second, the mitochondrial outer membrane enzyme glycerol-3-phosphate acyltransferase esterifies an acyl-group to the sn-1 position of sn-glycerol 3-phosphate to form 1-acyl-sn-glycerol 3-phosphate (lysophosphatidic acid or LPA). Third, the enzyme 1-acyl-sn-glycerol-3-phosphate acyltransferase converts LPA into phosphatidic acid (PA or 1,2-diacyl-sn-glycerol 3-phosphate) by esterifying an acyl-group to the sn-2 position of the glycerol backbone. PA is then transferred to the inner mitochondrial membrane to continue cardiolipin synthesis. Fourth, magnesium-dependent phosphatidate cytidylyltransferase catalyzes the conversion of PA into CDP-diacylglycerol. Fifth, CDP-diacylglycerol--glycerol-3-phosphate 3-phosphatidyltransferase synthesizes phosphatidylglycerophosphate (PGP). Sixth, phosphatidylglycerophosphatase and protein-tyrosine phosphatase dephosphorylates PGP to form phosphatidylglycerol (PG). Last, cardiolipin synthase catalyzes the synthesis of cardiolipin by transferring a phosphatidyl group from a second CDP-diacylglycerol to PG. It requires a divalent metal cation cofactor.

Proteins:
Phosphatidate cytidylyltransferase (CdsA-RA, B6IDT4); BcDNA.GH07066 (mino, Q9Y137); 1-acyl-sn-glycerol-3-phosphate acyltransferase (Agpat1, Q9VYJ4); Glycerol-3-phosphate dehydrogenase [NAD(+)], cytoplasmic (Gpdh, Q9VML0); CDP-diacylglycerol--glycerol-3-phosphate 3-phosphatidyltransferase (PL D, Q9VE36); Phosphatidylglycerophosphatase and protein-tyrosine phosphatase 1 (PTPMT1, Q9VCI6); Probable cardiolipin synthase (CMP-forming) (CLS, Q9VBN4)

Metabolites:
CDP-DG(14:0/14:1(9Z)); CDP-DG(18:1(11Z)/18:2(9Z,12Z)); CL(14:0/14:1(9Z)/18:1(11Z)/18:2(9Z,12Z)); Coenzyme A; Cytidine monophosphate; Cytidine triphosphate; Dihydroxyacetone phosphate; Glycerol 3-phosphate; Hydrogen Ion; LPA(14:0/0:0); Myristoleoyl-CoA; NAD; NADH; PA(14:0/14:1(9Z)); PG(14:0/14:1(9Z)); PGP(14:0/14:1(9Z)); Phosphate; Pyrophosphate; Tetradecanoyl-CoA; Water

Reactions and transport:
1. NADH + Dihydroxyacetone phosphate + Hydrogen Ion => NAD + Glycerol 3-phosphate; catalyst: Glycerol-3-phosphate dehydrogenase [NAD(+)], cytoplasmic (Gpdh)
2. Tetradecanoyl-CoA + Glycerol 3-phosphate => Coenzyme A + LPA(14:0/0:0); catalyst: BcDNA.GH07066 (mino)
3. LPA(14:0/0:0) + Myristoleoyl-CoA => Coenzyme A + PA(14:0/14:1(9Z)); catalyst: 1-acyl-sn-glycerol-3-phosphate acyltransferase (Agpat1)
4. Transport: PA(14:0/14:1(9Z)) [Mitochondrial Outer Membrane] => PA(14:0/14:1(9Z)) [Mitochondrial Inner Membrane]
5. PA(14:0/14:1(9Z)) + Cytidine triphosphate => CDP-DG(14:0/14:1(9Z)) + Pyrophosphate; catalyst: Phosphatidate cytidylyltransferase (CdsA-RA); EC 2.7.7.41
6. CDP-DG(14:0/14:1(9Z)) + Glycerol 3-phosphate => Cytidine monophosphate + PGP(14:0/14:1(9Z)); catalyst: CDP-diacylglycerol--glycerol-3-phosphate 3-phosphatidyltransferase (PL D); EC 2.7.8.5
7. Water + PGP(14:0/14:1(9Z)) => PG(14:0/14:1(9Z)) + Phosphate; catalyst: Phosphatidylglycerophosphatase and protein-tyrosine phosphatase 1 (PTPMT1)
8. PG(14:0/14:1(9Z)) + CDP-DG(18:1(11Z)/18:2(9Z,12Z)) => Cytidine monophosphate + CL(14:0/14:1(9Z)/18:1(11Z)/18:2(9Z,12Z)); catalyst: Probable cardiolipin synthase (CMP-forming) (CLS)

Linked pathways:
Glycolysis via Dihydroxyacetone phosphate

References:
PMID 21676256, PMID 22409430, PMID 21985965, PMID 10731132, PMID 12537568, PMID 12537572